ubiquinol-8 biosynthesis (eukaryotic) in Erysipelothrix larvae
Subsystem of 1514105.0 (lanl/friendlyNets), a genome-scale metabolic model of Erysipelothrix larvae. It holds 3 reactions.
The model file names no subsystems; reactions are grouped by the subsystem or pathway that their identifiers have in BiGG, VMH, KEGG or MetaCyc, so a group may be only a fragment of its pathway.

reaction | equation | compartment | EC | gene rule | PMID
RXN-9277 | NADPH + O2 + H+ + 3-Octaprenyl-4-hydroxybenzoate => 3,4-dihydroxy-5-all-trans-octaprenylbenzoate + H2O + NADP | cytosol | 1.14.13.- | - | -
3-octaprenyl-4,5-dihydroxybenzoate methyltransferase | S-Adenosyl-L-methionine + 3,4-dihydroxy-5-all-trans-octaprenylbenzoate => S-Adenosyl-homocysteine + H+ + 3-(3,7,11,15,19,23-octamethyltetracosa-2,6,10,14,18,22-hexaenyl) -4-hydroxy-5-methoxy-benzoic acid | cytosol | 2.1.1.114 | - | -
RXN-9283 | 3-(3,7,11,15,19,23-octamethyltetracosa-2,6,10,14,18,22-hexaenyl) -4-hydroxy-5-methoxy-benzoic acid + H+ => CO2 + 2-Octaprenyl-6-methoxyphenol | cytosol | 4.1.1.- | - | -